Pathway: Lipopolysaccharide biosynthesis - Halomonas sp. A40-4
KEGG pathway hspe00540
Organism: Halomonas sp. A40-4 (Prokaryotes > Bacteria > other Gammaproteobacteria > Halomonas)
Projected from a reference pathway through KEGG orthologs, so not all of it need apply to this organism.
Only part of this genome's gene assignments is listed here.
Class: Metabolism > Glycan biosynthesis and metabolism

## KDO2-lipid A biosynthesis, Raetz pathway, LpxL-LpxM type (module M00060, partly present)
Step 1: UDP-N-acetyl-alpha-D-glucosamine => UDP-3-O-(3-hydroxytetradecanoyl)-N-acetylglucosamine. (3R)-3-Hydroxytetradecanoyl-[acyl-carrier protein] + UDP-N-acetyl-alpha-D-glucosamine <=> Acyl-carrier protein + UDP-3-O-(3-hydroxytetradecanoyl)-N-acetylglucosamine (R04567, EC 2.3.1.129). Catalysed by UDP-N-acetylglucosamine acyltransferase: lpxA (IT895_02565).
Step 2: UDP-3-O-(3-hydroxytetradecanoyl)-N-acetylglucosamine => UDP-3-O-(3-hydroxytetradecanoyl)-D-glucosamine. Reaction R04587.
Step 3: UDP-3-O-(3-hydroxytetradecanoyl)-D-glucosamine => UDP-2,3-bis(3-hydroxytetradecanoyl)glucosamine. UDP-3-O-(3-hydroxytetradecanoyl)-D-glucosamine + (3R)-3-Hydroxytetradecanoyl-[acyl-carrier protein] <=> UDP-2,3-bis(3-hydroxytetradecanoyl)glucosamine + Acyl-carrier protein (R04550, EC 2.3.1.191). Catalysed by UDP-3-O-[3-hydroxymyristoyl] glucosamine N-acyltransferase: lpxD (IT895_02555).
Step 4: UDP-2,3-bis(3-hydroxytetradecanoyl)glucosamine => Lipid X. UDP-2,3-bis(3-hydroxytetradecanoyl)glucosamine + H2O <=> UMP + Lipid X (R04549, EC 3.6.1.54). Catalysed by UDP-2,3-diacylglucosamine hydrolase: IT895_08745.
Step 5: UDP-2,3-bis(3-hydroxytetradecanoyl)glucosamine + Lipid X => Lipid A disaccharide. UDP-2,3-bis(3-hydroxytetradecanoyl)glucosamine + Lipid X <=> UDP + Lipid A disaccharide (R04606, EC 2.4.1.182). Catalysed by lipid-A-disaccharide synthase: lpxB (IT895_02570).
Step 6: Lipid A disaccharide => 2,3,2'3'-Tetrakis(3-hydroxytetradecanoyl)-D-glucosaminyl-1,6-beta-D-glucosamine 1,4'-bisphosphate. Reaction R04657.
Step 7: 2,3,2'3'-Tetrakis(3-hydroxytetradecanoyl)-D-glucosaminyl-1,6-beta-D-glucosamine 1,4'-bisphosphate => 3-Deoxy-D-manno-octulosonyl-lipid IV(A). 2,3,2'3'-Tetrakis(3-hydroxytetradecanoyl)-D-glucosaminyl-1,6-beta-D-glucosamine 1,4'-bisphosphate + CMP-3-deoxy-D-manno-octulosonate <=> 3-Deoxy-D-manno-octulosonyl-lipid IV(A) + CMP (R04658, EC 2.4.99.12). Catalysed by 3-deoxy-D-manno-octulosonic-acid transferase: waaA (IT895_00095).
Step 8: 3-Deoxy-D-manno-octulosonyl-lipid IV(A) => KDO2-lipid IVA. 3-Deoxy-D-manno-octulosonyl-lipid IV(A) + CMP-3-deoxy-D-manno-octulosonate <=> KDO2-lipid IVA + CMP (R05074, EC 2.4.99.13). Catalysed by 3-deoxy-D-manno-octulosonic-acid transferase: waaA.
Step 9: KDO2-lipid IVA => Lauroyl-KDO2-lipid IV(A). Reaction R05146.
Step 10: Lauroyl-KDO2-lipid IV(A) => KDO2-lipid A. Reaction R05075.

## Further reactions
  4'-Dephosphorylated 1-PEtN-KDO-lipid A => H. pylori KDO-lipid A. 4'-Dephosphorylated 1-PEtN-KDO-lipid A + H2O <=> H. pylori KDO-lipid A + (R)-3-(Tetradecanoyloxy)hexadecanoic acid (R12204, EC 3.1.1.-). Catalysed by lipid A 3-O-deacylase: IT895_13270.
  KDO2-lipid A => 3'-O-Deacylated KDO2-lipid A. KDO2-lipid A + H2O <=> 3'-O-Deacylated KDO2-lipid A + (R)-3-(Tetradecanoyloxy)tetradecanoic acid (R12196, EC 3.1.1.-). Catalysed by lipid A 3-O-deacylase: IT895_13270.
  3-Deoxy-D-manno-octulosonyl-lipid IV(A) + CMP-3-deoxy-D-manno-octulosonate <=> Di[3-deoxy-D-manno-octulosonyl]-lipid IV(A) + CMP (R06285, EC 2.4.99.13). Catalysed by 3-deoxy-D-manno-octulosonic-acid transferase: waaA.

## Other genes on the map
  waaF (IT895_00045): lipopolysaccharide heptosyltransferase II [K02843; EC 2.4.99.24]
